Respiratory chain in Helicobacter pylori 26695
Subsystem of EMBL GEMs Helicobacter pylori 26695, a genome-scale metabolic model of Helicobacter pylori 26695. It holds 5 reactions and 24 genes.
The model file names no subsystems; reactions are grouped by the subsystem or pathway that their identifiers have in BiGG, VMH, KEGG or MetaCyc, so a group may be only a fragment of its pathway.

- 2 H+ [cytosol] + 2 Ferricytochrome c-553 [cytosol] + Menaquinol 6 [cytosol] → 4 H+ [extracellular space] + Menaquinone 6 [cytosol] + 2 Ferrocytochrome c-553 [cytosol]. BC10 new, encoded by NP_208019.1 and NP_208329.1 and NP_208330.1 and NP_208331.1.
- 2 H+ [cytosol] + H2 [extracellular space] + Menaquinone 6 [cytosol] → 2 H+ [extracellular space] + Menaquinol 6 [cytosol]. HYDA1, encoded by NP_207425.1 and NP_207426.1 and NP_207427.1 and NP_207428.1.
- D-Lactate + Menaquinone 6 → Pyruvate + Menaquinol 6 in the cytosol. LDH D1, encoded by NP_208014.1.
- H+ + NADPH + Menaquinone 6 → NADP+ + Menaquinol 6 in the cytosol. NADPHQR, encoded by NP_207424.1.
- 3 H+ [cytosol] + NADPH [cytosol] + Menaquinone 6 [cytosol] → NADP+ [cytosol] + 2 H+ [extracellular space] + Menaquinol 6 [cytosol]. NDH 1, encoded by NP_208052.1 and NP_208053.1 and NP_208054.1 and NP_208055.1 and NP_208056.1 and NP_208057.1 and NP_208058.1 and NP_208059.1 and NP_208060.1 and NP_208061.1 and NP_208062.1 and NP_208063.1 and NP_208064.1 and NP_208065.1.

Genes: NP_208019.1, NP_208329.1, NP_208330.1, NP_208331.1, NP_207425.1, NP_207426.1, NP_207427.1, NP_207428.1, NP_208014.1, NP_207424.1, NP_208052.1, NP_208053.1, NP_208054.1, NP_208055.1, NP_208056.1, NP_208057.1, NP_208058.1, NP_208059.1, NP_208060.1, NP_208061.1, NP_208062.1, NP_208063.1, NP_208064.1, NP_208065.1